Reactions with no subsystem in Lacticaseibacillus rhamnosus (part 1 of 2)
Subsystem of Lactobacillus rhamnosus strain Lrh33 (Tjmoutinho/Lactobacillus), a genome-scale metabolic model of Lacticaseibacillus rhamnosus. It holds 300 reactions and 230 genes.

reaction | equation | compartment | EC | gene rule | PMID
rxn00390_c: N-Acyl-L-aspartate amidohydrolase | H2O + N-Acyl-L-aspartate ⇌ L-Aspartate + Carboxylic acid | cytosol | 3.5.1.15 | 47715_._171_._peg_._1674 | -
rxn12637_c: aminopeptidase | H2O + gly-asp-L ⇌ Glycine + L-Aspartate | cytosol | 3.4.13.18 | 47715_._171_._peg_._3102 or (47715_._171_._peg_._2577 or 47715_._171_._peg_._3053) | -
rxn12846_c: Gly-Phe aminopeptidase | H2O + Gly-Phe ⇌ Glycine + L-Phenylalanine | cytosol | 3.4.11.2 | 47715_._171_._peg_._3102 or (47715_._171_._peg_._2577 or 47715_._171_._peg_._3053) | -
rxn12641_c: aminopeptidase | H2O + L-alanylglycine ⇌ Glycine + L-Alanine | cytosol | 3.4.13.18 | 47715_._171_._peg_._3102 or (47715_._171_._peg_._2577 or 47715_._171_._peg_._3053) | -
rxn12847_c: Gly-Try aminopeptidase | H2O + Gly-Tyr ⇌ Glycine + L-Tyrosine | cytosol | 3.4.11.2 | 47715_._171_._peg_._3102 or (47715_._171_._peg_._2577 or 47715_._171_._peg_._3053) | -
rxn12646_c: aminopeptidase | H2O + Gly-Gln ⇌ Glycine + L-Glutamine | cytosol | 3.4.13.18 | 47715_._171_._peg_._3102 or (47715_._171_._peg_._2577 or 47715_._171_._peg_._3053) | -
rxn12844_c: Gly-Cys aminopeptidase | H2O + Gly-Cys ⇌ Glycine + L-Cysteine | cytosol | 3.4.11.2 | 47715_._171_._peg_._3102 or (47715_._171_._peg_._2577 or 47715_._171_._peg_._3053) | -
rxn12634_c: methionyl aminopeptidase | H2O + gly-glu-L ⇌ L-Glutamate + Glycine | cytosol | - | 47715_._171_._peg_._3102 or (47715_._171_._peg_._2577 or 47715_._171_._peg_._3053) | -
rxn01210_c: 10-Formyltetrahydrofolate:L-glutamate ligase (ADP-forming) | ATP + L-Glutamate + 10-Formyltetrahydrofolate → ADP + Phosphate + H+ + 10-Formyl-THF-L-glutamate | cytosol | 6.3.2.12, 6.3.2.17 | 47715_._171_._peg_._2719 and 47715_._171_._peg_._2719 | -
rxn12640_c: methionyl aminopeptidase | H2O + ala-L-glu-L ⇌ L-Glutamate + L-Alanine | cytosol | - | 47715_._171_._peg_._3102 or (47715_._171_._peg_._2577 or 47715_._171_._peg_._3053) | -
rxn02339_c: 4-Hydroxy-L-glutamate:2-oxoglutarate aminotransferase | 2-Oxoglutarate + 4-Hydroxy-L-glutamate ⇌ L-Glutamate + 4-Hydroxy-2-oxoglutarate | cytosol | 2.6.1.23 | 47715_._171_._peg_._1260 or 47715_._171_._peg_._3052 | -
rxn00181_c: ATP:L-glutamate 1-phosphotransferase | ATP + L-Glutamate + H+ ⇌ ADP + L-Glutamyl 1-phosphate | cytosol | 2.7.2.13 | 47715_._171_._peg_._497 | -
bio1: GramPositiveBiomass auto biomass | 41.2914 ATP + 0.00793966 NAD + 0.00793966 NADP + 0.00793966 CoA + 0.00793966 FAD + 0.00793966 Pyridoxal phosphate + 0.00793966 S-Adenosyl-L-methionine + 0.261005 L-Glutamate + 0.00793966 Heme + 0.00793966 Mn2+ + 0.409331 Glycine + 0.00793966 Zn2+ + 0.267561 L-Alanine + 0.0424026 GTP + 0.323695 L-Lysine + 0.148326 L-Aspartate + 0.00793966 GSH + 0.00793966 Sulfate + 0.193398 L-Arginine + 0.0261242 CTP + 0.261005 L-Glutamine + 0.216753 L-Serine + 0.00793966 TPP + 0.00793966 Cu2+ + 0.113498 L-Methionine + 0.0282247 UTP + 0.00793966 Ca2+ + 0.0544956 L-Tryptophan + 0.176189 L-Phenylalanine + 41.257 H+ + 0.11104 L-Tyrosine + 0.056954 L-Cysteine + 0.00793966 Tetrahydrofolate + 0.00793966 Cl- + 0.34746 L-Leucine + 0.0143832 dATP + 0.00793966 Putrescine + 0.0819482 L-Histidine + 0.161028 L-Proline + 0.148326 L-Asparagine + 0.00793966 Co2+ + 0.307716 L-Valine + 0.186842 L-Threonine + 0.00793966 Calomide + 0.00793966 10-Formyltetrahydrofolate + 0.00793966 K+ + 0.00793966 Riboflavin + 0.0124912 dGTP + 0.00793966 Mg + 0.00793966 Spermidine + 0.270429 L-Isoleucine + 0.00793966 5-Methyltetrahydrofolate + 0.0124912 dCTP + 0.0143832 TTP + 0.00793966 Siroheme + 0.00180606 Bactoprenyl diphosphate + 0.00793966 Fe2+ + 0.00793966 fe3 + 0.00180606 tcam + 0.00793966 ACP + 0.00793966 2-Demethylmenaquinone 8 + 0.00793966 Menaquinone 8 + 0.00858713 phosphatidylethanolamine dioctadecanoyl + 0.00858713 Phosphatidylglycerol dioctadecanoyl + 0.00793966 Ubiquinone-8 + 0.00180606 Peptidoglycan polymer (n subunits) + 0.00180606 glycerol teichoic acid (n=45), linked, unsubstituted + 0.00180606 glycerol teichoic acid (n=45), linked, D-ala substituted + 0.00180606 glycerol teichoic acid (n=45), linked, glucose substituted + 0.00858713 Diisoheptadecanoylphosphatidylethanolamine + 0.00858713 Dianteisoheptadecanoylphosphatidylethanolamine + 0.00858713 Diisoheptadecanoylphosphatidylglycerol + 0.00858713 Dianteisoheptadecanoylphosphatidylglycerol + 0.00180606 Stearoyllipoteichoic acid (n=24), linked, unsubstituted + 0.00180606 Isoheptadecanoyllipoteichoic acid (n=24), linked, unsubstituted + 0.00180606 Anteisoheptadecanoyllipoteichoic acid (n=24), linked, unsubstituted + 0.00180606 Stearoyllipoteichoic acid (n=24), linked, glucose substituted + 0.00180606 Isoheptadecanoyllipoteichoic acid (n=24), linked, glucose substituted + 0.00180606 Anteisoheptadecanoyllipoteichoic acid (n=24), linked, glucose substituted + 0.00180606 Stearoyllipoteichoic acid (n=24), linked, N-acetyl-D-glucosamine + 0.00180606 Isoheptadecanoyllipoteichoic acid (n=24), linked, N-acetyl-D-glucosamine + 0.00180606 Anteisoheptadecanoyllipoteichoic acid (n=24), linked, N-acetyl-D-glucosamine + 0.00180606 Stearoyllipoteichoic acid (n=24), linked, D-alanine substituted + 0.00180606 Isoheptadecanoyllipoteichoic acid (n=24), linked, D-alanine substituted + 0.00180606 Anteisoheptadecanoyllipoteichoic acid (n=24), linked, D-alanine substituted + 0.00858713 Stearoylcardiolipin (B. subtilis) + 0.00858713 Isoheptadecanoylcardiolipin (B. subtilis) + 0.00858713 Anteisoheptadecanoylcardiolipin (B. subtilis) + Protein biosynthesis + DNA replication + RNA transcription → 45.354 H2O + 41.257 ADP + 41.2491 Phosphate + 0.184895 PPi + 0.00793966 Dimethylbenzimidazole + 0.00793966 Cobinamide + Biomass + 0.00793966 apo-ACP + 0.00722423 Peptidoglycan polymer (n-1 subunits) | cytosol | - | - | -
rxn10199_c: Peptidoglycan subunit synthesis | Undecaprenyl-diphospho-N-acetylmuramoyl--N-acetylglucosamine-L-ala-D-glu-meso-2-6-diaminopimeloyl-D-ala-D-ala + Peptidoglycan polymer (n-1 subunits) ⇌ Bactoprenyl diphosphate + Peptidoglycan polymer (n subunits) | cytosol | - | 47715_._171_._peg_._1223 or 47715_._171_._peg_._1265 or 47715_._171_._peg_._148 or 47715_._171_._peg_._482 | -
rxn10195_c: Teichoic acid (glucose substituted) export | Prenol-45n teichoic acid-glucose substituted + Peptidoglycan polymer (n-1 subunits) → H+ + Undecaprenylphosphate + glycerol teichoic acid (n=45), linked, glucose substituted | cytosol | 3.6.3.40 | - | -
rxn10196_c: Teichoic acid (D-alanine substituted) export | Prenol-45n teichoic acid-alanine substituted + Peptidoglycan polymer (n-1 subunits) → H+ + Undecaprenylphosphate + glycerol teichoic acid (n=45), linked, D-ala substituted | cytosol | 3.6.3.40 | - | -
rxn10194_c: Teichoic acid (unsubstituted) export | Prenol-45n teichoic acid + Peptidoglycan polymer (n-1 subunits) → H+ + Undecaprenylphosphate + glycerol teichoic acid (n=45), linked, unsubstituted | cytosol | 3.6.3.40 | - | -
rxn12644_c: methionyl aminopeptidase | H2O + ala-L-Thr-L ⇌ L-Alanine + L-Threonine | cytosol | - | 47715_._171_._peg_._3102 or (47715_._171_._peg_._2577 or 47715_._171_._peg_._3053) | -
rxn12639_c: aminopeptidase | H2O + Ala-Gln ⇌ L-Alanine + L-Glutamine | cytosol | 3.4.13.18 | 47715_._171_._peg_._3102 or (47715_._171_._peg_._2577 or 47715_._171_._peg_._3053) | -
rxn12633_c: aminopeptidase | H2O + ala-L-asp-L ⇌ L-Alanine + L-Aspartate | cytosol | 3.4.13.18 | 47715_._171_._peg_._3102 or (47715_._171_._peg_._2577 or 47715_._171_._peg_._3053) | -
rxn12642_c: aminopeptidase | H2O + Ala-His ⇌ L-Alanine + L-Histidine | cytosol | 3.4.13.18 | 47715_._171_._peg_._3102 or (47715_._171_._peg_._2577 or 47715_._171_._peg_._3053) | -
rxn12636_c: methionyl aminopeptidase | H2O + H+ + met-L-ala-L ⇌ L-Alanine + L-Methionine | cytosol | - | 47715_._171_._peg_._3102 or (47715_._171_._peg_._2577 or 47715_._171_._peg_._3053) | -
rxn12635_c: aminopeptidase | H2O + Gly-Met ⇌ Glycine + L-Methionine | cytosol | 3.4.13.18 | 47715_._171_._peg_._3102 or (47715_._171_._peg_._2577 or 47715_._171_._peg_._3053) | -
rxn12845_c: Gly-Leu aminopeptidase | H2O + Gly-Leu ⇌ Glycine + L-Leucine | cytosol | 3.4.11.2 | 47715_._171_._peg_._3102 or (47715_._171_._peg_._2577 or 47715_._171_._peg_._3053) | -
rxn03094_c: Glycodeoxycholate amidohydrolase | H2O + Glycodeoxycholate ⇌ Glycine + Deoxycholate | cytosol | 3.5.1.24 | 47715_._171_._peg_._3078 | -
rxn12645_c: methionyl aminopeptidase | H2O + gly-asn-L ⇌ Glycine + L-Asparagine | cytosol | - | 47715_._171_._peg_._3102 or (47715_._171_._peg_._2577 or 47715_._171_._peg_._3053) | -
rxn03095_c: Taurodeoxycholate amidohydrolase | H2O + Taurodeoxycholate ⇌ Taurine + Deoxycholate | cytosol | 3.5.1.24 | 47715_._171_._peg_._3078 | -
rxn01854_c: N(alpha)-Benzyloxycarbonyl-L-leucine urethanehydrolase | H2O + H+ + N(alpha)-Benzyloxycarbonyl-L-leucine ⇌ CO2 + L-Leucine + Phenylcarbinol | cytosol | 3.5.1.64 | 47715_._171_._peg_._723 | -
rxn00859_c: L-Histidinol:NAD+ oxidoreductase | H2O + 2 NAD + L-Histidinol ⇌ 2 NADH + 3 H+ + L-Histidine | cytosol | 1.1.1.23 | 47715_._171_._peg_._2540 | -
rxn09310_c: thiazole phosphate synthesis | ATP + L-Tyrosine + L-Cysteine + 1-deoxy-D-xylulose5-phosphate → H2O + CO2 + PPi + AMP + L-Alanine + 2 H+ + 4-Methyl-5--2-phosphoethyl-thiazole + 4-Hydroxy-benzylalcohol | cytosol | - | 47715_._171_._peg_._3262 | -
rxn06062_c: O-Acylcarnitine acylhydrolase | H2O + O-Acylcarnitine ⇌ Carboxylic acid + H+ + Carnitine | cytosol | 3.1.1.28 | 47715_._171_._peg_._1199 | -
rxn05824_c: Acyl-CoA hydrolase | H2O + Acyl-CoA ⇌ CoA + Carboxylic acid + 2 H+ | cytosol | 3.1.2.18, 3.1.2.19, 3.1.2.20 | 47715_._171_._peg_._3029 | -
rxn10298_c: palmitoyl-lipoteichoic acid synthesis (n=24), linked, glucose substituted | 24 UDP-glucose + Palmitoyllipoteichoic acid (n=24), linked, unsubstituted ⇌ 24 UDP + Palmitoyllipoteichoic acid (n=24), linked, glucose substituted | cytosol | 2.4.1.52 | 47715_._171_._peg_._2633 or 47715_._171_._peg_._2634 or 47715_._171_._peg_._3049 or 47715_._171_._peg_._3050 | -
rxn05250_c: FACOAL160(ISO) | ATP + CoA + fa6 → PPi + AMP + fa6coa | cytosol | 6.2.1.3 | 47715_._171_._peg_._2351 | -
rxn05456_c: 14-methyl-pentadecanoyl-ACP:[acyl-carrier-protein] transferase | CoA + 2 H+ + 14-methyl-pentadecanoyl-ACP ⇌ fa6coa + ACP | cytosol | 2.3.1.0 | 47715_._171_._peg_._2699 | -
rxn05457_c: [Acyl-carrier-protein] acetyltransferase | CoA + Myristoyl-ACP ⇌ Myristoyl-CoA + ACP | cytosol | - | 47715_._171_._peg_._2699 | -
rxn05459_c: stearyl-ACP:[acyl-carrier-protein] transferase | CoA + H+ + Octodecanoyl-ACP ⇌ strcoa + ACP | cytosol | 2.3.1.3 | 47715_._171_._peg_._2699 | -
rxn05453_c: 13-methyl-tetra-decanoyl-ACP:[acyl-carrier-protein] transferase | CoA + 2 H+ + 13-methyl-tetra-decanoyl-ACP ⇌ fa3coa + ACP | cytosol | 2.3.1.0 | 47715_._171_._peg_._2699 | -
rxn05358_c: 2-methylbutanoyl-CoA:[acyl-carrier-protein] transferase | 2-Methylbutyryl-CoA + ACP ⇌ CoA + H+ + 2-methylbutyryl-ACP | cytosol | 2.3.1.0 | 47715_._171_._peg_._2699 | -
rxn05359_c: 4-methyl-3-oxo-hexanoyl-ACP:malonyl-[acyl-carrier-protein] C-acyltransferase (decarboxylating) | Malonyl-acyl-carrierprotein- + 2-methylbutyryl-ACP → CO2 + ACP + 4-methyl-3-oxo-hexanoyl-ACP | cytosol | 2.3.1.0 | (47715_._171_._peg_._2702 or 47715_._171_._peg_._2703) and 47715_._171_._peg_._2697 | -
rxn05408_c: 2-methylpropionyl-CoA:[acyl-carrier-protein] transferase | Isobutyryl-CoA + ACP ⇌ CoA + H+ + isobutyryl-ACP | cytosol | 2.3.1.0 | 47715_._171_._peg_._2699 | -
rxn05409_c: 2-methylpropionyl-ACP:malonyl-[acyl-carrier-protein] C-acyltransferase (decarboxylating) | Malonyl-acyl-carrierprotein- + isobutyryl-ACP → CO2 + ACP + 4-methyl-3-oxo-pentanoyl-ACP | cytosol | 2.3.1.0 | (47715_._171_._peg_._2702 or 47715_._171_._peg_._2703) and 47715_._171_._peg_._2697 | -
rxn05452_c: 14-methyl-hexa-decanoyl-ACP:[acyl-carrier-protein] transferase | CoA + 2 H+ + 14-methyl-hexa-decanoyl-ACP ⇌ fa12coa + ACP | cytosol | 2.3.1.0 | 47715_._171_._peg_._2699 | -
rxn10215_c: anteisoheptadecanoyl-1-acylglycerol-3-phosphate O-acyltransferase | fa12coa + 1-anteisoheptadecanoyl-sn-glycerol 3-phosphate → CoA + H+ + 1,2-dianteisoheptadecanoyl-sn-glycerol 3-phosphate | cytosol | 2.3.1.51 | - | -
rxn10254_c: anteisoheptadecanoyl-Diacylglycerol kinase | ATP + 1,2-Dianteisoheptadecanoyl-sn-glycerol ⇌ ADP + 1,2-dianteisoheptadecanoyl-sn-glycerol 3-phosphate | cytosol | 2.7.1.107 | 47715_._171_._peg_._2831 | -
rxn10221_c: anteisoheptadecanoyl-phosphatidate cytidylyltransferase | CTP + 1,2-dianteisoheptadecanoyl-sn-glycerol 3-phosphate ⇌ PPi + H+ + CDP-1,2-dianteisoheptadecanoylglycerol | cytosol | 2.7.7.41 | 47715_._171_._peg_._2835 | -
rxn10260_c: anteisoheptadecanoyl-CDPdiacylglycerol:sn-glycerol-3-phosphate 3-phosphatidyltransferase | Glycerol-3-phosphate + CDP-1,2-dianteisoheptadecanoylglycerol ⇌ CMP + Dianteisoheptadecanoylphosphatidylglycerophosphate | cytosol | 2.7.8.5 | 47715_._171_._peg_._1215 | -
rxn10266_c: anteisoheptadecanoyl-Phosphatidylglycerophosphate phosphohydrolase | H2O + Dianteisoheptadecanoylphosphatidylglycerophosphate → Phosphate + H+ + Dianteisoheptadecanoylphosphatidylglycerol | cytosol | 3.1.3.27 | - | -
rxn10338_c: anteisoheptadecanoyl-cardiolipin synthase | 2 Dianteisoheptadecanoylphosphatidylglycerol → Glycerol + Anteisoheptadecanoylcardiolipin (B. subtilis) | cytosol | - | - | -
rxn08669_c: Glycerophosphodiester phosphodiesterase (Glycerophosphoglycerol) | H2O + Glycerophosphoglycerol ⇌ H+ + Glycerol-3-phosphate + Glycerol | cytosol | 3.1.4.46 | 47715_._171_._peg_._1231 or 47715_._171_._peg_._1676 or 47715_._171_._peg_._2265 | -
rxn10262_c: isopentadecanoyl-CDPdiacylglycerol:sn-glycerol-3-phosphate 3-phosphatidyltransferase | Glycerol-3-phosphate + CDP-1,2-diisopentadecanoylglycerol ⇌ CMP + Diisopentadecanoylphosphatidylglycerophosphate | cytosol | 2.7.8.5 | 47715_._171_._peg_._1215 | -
rxn10263_c: anteisopentadecanoyl-CDPdiacylglycerol:sn-glycerol-3-phosphate 3-phosphatidyltransferase | Glycerol-3-phosphate + CDP-1,2-dianteisopentadecanoylglycerol ⇌ CMP + Dianteisopentadecanoylphosphatidylglycerophosphate | cytosol | 2.7.8.5 | 47715_._171_._peg_._1215 | -
rxn09111_c: Phosphatidylglycerol synthase (n-C16:0) | Glycerol-3-phosphate + CDP-1,2-dihexadecanoylglycerol ⇌ CMP + Phosphatidylglycerophosphate dihexadecanoyl | cytosol | 2.7.8.5 | 47715_._171_._peg_._1215 | -
rxn09114_c: Phosphatidylglycerol synthase (n-C18:1) | Glycerol-3-phosphate + CDP-1,2-dioctadec-11-enoylglycerol ⇌ CMP + Phosphatidylglycerophosphate dioctadec-11-enoyl | cytosol | 2.7.8.5 | 47715_._171_._peg_._1215 | -
rxn10264_c: isohexadecanoyl-CDPdiacylglycerol:sn-glycerol-3-phosphate 3-phosphatidyltransferase | Glycerol-3-phosphate + CDP-1,2-diisohexadecanoylglycerol ⇌ CMP + Diisohexadecanoylphosphatidylglycerophosphate | cytosol | 2.7.8.5 | 47715_._171_._peg_._1215 | -
rxn08557_c: glycerol-3-phosphate dehydrogenase (menaquinone-8) | Glycerol-3-phosphate + Menaquinone 8 → Glycerone-phosphate + Menaquinol 8 | cytosol | 1.1.99.5 | 47715_._171_._peg_._2648 | -
rxn09113_c: Phosphatidylglycerol synthase (n-C18:0) | Glycerol-3-phosphate + CDP-1,2-dioctadecanoylglycerol ⇌ CMP + Phosphatidylglycerophosphate dioctadecanoyl | cytosol | 2.7.8.5 | 47715_._171_._peg_._1215 | -
rxn09110_c: Phosphatidylglycerol synthase (n-C14:1) | Glycerol-3-phosphate + CDP-1,2-ditetradec-7-enoylglycerol ⇌ CMP + Phosphatidylglycerophosphate ditetradec-7-enoyl | cytosol | 2.7.8.5 | 47715_._171_._peg_._1215 | -
rxn09109_c: Phosphatidylglycerol synthase (n-C14:0) | Glycerol-3-phosphate + CDP-1,2-ditetradecanoylglycerol ⇌ CMP + Phosphatidylglycerophosphate ditetradecanoyl | cytosol | 2.7.8.5 | 47715_._171_._peg_._1215 | -
rxn10259_c: isoheptadecanoyl-CDPdiacylglycerol:sn-glycerol-3-phosphate 3-phosphatidyltransferase | Glycerol-3-phosphate + CDP-1,2-diisoheptadecanoylglycerol ⇌ CMP + Diisoheptadecanoylphosphatidylglycerophosphate | cytosol | 2.7.8.5 | 47715_._171_._peg_._1215 | -
rxn10265_c: isoheptadecanoyl-Phosphatidylglycerophosphate phosphohydrolase | H2O + Diisoheptadecanoylphosphatidylglycerophosphate → Phosphate + H+ + Diisoheptadecanoylphosphatidylglycerol | cytosol | 3.1.3.27 | - | -
rxn10337_c: isoheptadecanoyl-cardiolipin synthase | 2 Diisoheptadecanoylphosphatidylglycerol → Glycerol + Isoheptadecanoylcardiolipin (B. subtilis) | cytosol | - | - | -
rxn10261_c: isotetradecanoyl-CDPdiacylglycerol:sn-glycerol-3-phosphate 3-phosphatidyltransferase | Glycerol-3-phosphate + CDP-1,2-diisotetradecanoylglycerol ⇌ CMP + Diisotetradecanoylphosphatidylglycerophosphate | cytosol | 2.7.8.5 | 47715_._171_._peg_._1215 | -
rxn09108_c: Phosphatidylglycerol synthase (n-C12:0) | Glycerol-3-phosphate + CDP-1,2-didodecanoylglycerol ⇌ CMP + Phosphatidylglycerophosphate didodecanoyl | cytosol | 2.7.8.5 | 47715_._171_._peg_._1215 | -
rxn09112_c: Phosphatidylglycerol synthase (n-C16:1) | Glycerol-3-phosphate + CDP-1,2-dihexadec-9-enoylglycerol ⇌ CMP + Phosphatidylglycerophosphate dihexadec-9-enoyl | cytosol | 2.7.8.5 | 47715_._171_._peg_._1215 | -
rxn08822_c: Lysophospholipase L2 (2-acylglycerophosphotidate, n-C18:0) | 2 H+ + Glycerol-3-phosphate + ocdca → H2O + 2-octadecanoyl-sn-glycerol 3-phosphate | cytosol | 3.1.1.5 | - | -
rxn09128_c: Phospholipase A1 (phosphatidate, n-C18:0) (periplasm) | H+ + ocdca + 2-octadecanoyl-sn-glycerol 3-phosphate → H2O + 1,2-dioctadecanoyl-sn-glycerol 3-phosphate | cytosol | 3.1.1.32 | - | -
rxn08311_c: CDP-diacylglycerol synthetase (n-C18:0) | CTP + 1,2-dioctadecanoyl-sn-glycerol 3-phosphate ⇌ PPi + H+ + CDP-1,2-dioctadecanoylglycerol | cytosol | 2.7.7.41 | 47715_._171_._peg_._2835 | -
rxn08299_c: diacylglycerol kinase (n-C18:0) | ATP + 1,2-Diacyl-sn-glycerol dioctadecanoyl ⇌ ADP + 1,2-dioctadecanoyl-sn-glycerol 3-phosphate | cytosol | 2.7.1.107 | 47715_._171_._peg_._2831 | -
rxn10206_c: anteisoheptadecanoyl-glycerol-3-phosphate O-acyltransferase | Glycerol-3-phosphate + fa12coa → CoA + 1-anteisoheptadecanoyl-sn-glycerol 3-phosphate | cytosol | 2.3.1.15 | - | -
rxn10205_c: isoheptadecanoyl-glycerol-3-phosphate O-acyltransferase | Glycerol-3-phosphate + fa11coa → CoA + 1-isoheptadecanoyl-sn-glycerol 3-phosphate | cytosol | 2.3.1.15 | - | -
rxn10214_c: isoheptadecanoyl-1-acylglycerol-3-phosphate O-acyltransferase | fa11coa + 1-isoheptadecanoyl-sn-glycerol 3-phosphate → CoA + H+ + 1,2-diisoheptadecanoyl-sn-glycerol 3-phosphate | cytosol | 2.3.1.51 | - | -
rxn10253_c: isoheptadecanoyl-Diacylglycerol kinase | ATP + 1,2-Diisoheptadecanoyl-sn-glycerol ⇌ ADP + 1,2-diisoheptadecanoyl-sn-glycerol 3-phosphate | cytosol | 2.7.1.107 | 47715_._171_._peg_._2831 | -
rxn10220_c: isoheptadecanoyl-phosphatidate cytidylyltransferase | CTP + 1,2-diisoheptadecanoyl-sn-glycerol 3-phosphate ⇌ PPi + H+ + CDP-1,2-diisoheptadecanoylglycerol | cytosol | 2.7.7.41 | 47715_._171_._peg_._2835 | -
rxn10226_c: isoheptadecanoyl-CDPdiacylglycerol-serine O-phosphatidyltransferase | L-Serine + CDP-1,2-diisoheptadecanoylglycerol → CMP + 2 H+ + Diisoheptadecanoylphosphatidylserine | cytosol | 2.7.8.8 | - | -
rxn10232_c: isoheptadecanoyl-phosphatidylserine decarboxylase | 2 H+ + Diisoheptadecanoylphosphatidylserine → CO2 + Diisoheptadecanoylphosphatidylethanolamine | cytosol | 4.1.1.65 | - | -
rxn10227_c: anteisoheptadecanoyl-CDPdiacylglycerol-serine O-phosphatidyltransferase | L-Serine + CDP-1,2-dianteisoheptadecanoylglycerol → CMP + 2 H+ + Dianteisoheptadecanoylphosphatidylserine | cytosol | 2.7.8.8 | - | -
rxn10233_c: anteisoheptadecanoyl-phosphatidylserine decarboxylase | 2 H+ + Dianteisoheptadecanoylphosphatidylserine → CO2 + Dianteisoheptadecanoylphosphatidylethanolamine | cytosol | 4.1.1.65 | - | -
rxn05451_c: 12-methyl-tetra-decanoyl-ACP:[acyl-carrier-protein] transferase | CoA + 2 H+ + 12-methyl-tetra-decanoyl-ACP ⇌ fa4coa + ACP | cytosol | 2.3.1.0 | 47715_._171_._peg_._2699 | -
rxn05455_c: 12-methyl-tridecanoyl-ACP:[acyl-carrier-protein] transferase | CoA + 2 H+ + 12-methyl-tridecanoyl-ACP ⇌ fa1coa + ACP | cytosol | 2.3.1.0 | 47715_._171_._peg_._2699 | -
rxn05454_c: 15-methyl-hexa-decanoyl-ACP:[acyl-carrier-protein] transferase | CoA + 2 H+ + 15-methyl-hexa-decanoyl-ACP ⇌ fa11coa + ACP | cytosol | 2.3.1.0 | 47715_._171_._peg_._2699 | -
rxn05383_c: 3-methylbutanoyl-CoA:[acyl-carrier-protein] transferase | Isovaleryl-CoA + ACP ⇌ CoA + H+ + isovaleryl-ACP | cytosol | 2.3.1.0 | 47715_._171_._peg_._2699 | -
rxn05384_c: 3-methylbutanoyl-ACP:malonyl-[acyl-carrier-protein] C-acyltransferase (decarboxylating) | Malonyl-acyl-carrierprotein- + isovaleryl-ACP → CO2 + ACP + 5-methyl-3-oxo-hexanoyl-ACP | cytosol | 2.3.1.0 | (47715_._171_._peg_._2702 or 47715_._171_._peg_._2703) and 47715_._171_._peg_._2697 | -
rxn05385_c: 5-methyl-3-oxo-hexanoyl-ACP:NADP+ oxidoreductase | NADPH + H+ + 5-methyl-3-oxo-hexanoyl-ACP → NADP + 5-methyl-3-hydroxy-hexanoyl-ACP | cytosol | 1.1.1.0 | - | -
rxn05386_c: 5-methyl-3-hydroxy-hexanoyl-ACP hydro-lyase | 5-methyl-3-hydroxy-hexanoyl-ACP → H2O + 5-methyl-trans-hex-2-enoyl-ACP | cytosol | 4.2.1.0 | - | -
rxn05439_c: 5-methyl-trans-hex-2-enoyl-ACP:NAD+ oxidoreductase (A-specific) | NADH + H+ + 5-methyl-trans-hex-2-enoyl-ACP → NAD + 5-methyl-hexanoyl-ACP | cytosol | 1.3.1.0 | - | -
rxn05388_c: 5-methyl-hexanoyl-ACP:malonyl-[acyl-carrier-protein] C-acyltransferase (decarboxylating) | Malonyl-acyl-carrierprotein- + 5-methyl-hexanoyl-ACP → CO2 + ACP + 7-methyl-3-oxo-octanoyl-ACP | cytosol | 2.3.1.0 | (47715_._171_._peg_._2702 or 47715_._171_._peg_._2703) and 47715_._171_._peg_._2697 | -
rxn05389_c: 7-methyl-3-oxo-octanoyl-ACP:NADP+ oxidoreductase | NADPH + H+ + 7-methyl-3-oxo-octanoyl-ACP → NADP + 7-methyl-3-hydroxy-octanoyl-ACP | cytosol | 1.1.1.0 | - | -
rxn05390_c: 7-methyl-3-hydroxy-octanoyl-ACP hydro-lyase | 7-methyl-3-hydroxy-octanoyl-ACP → H2O + 7-methyl-trans-oct-2-enoyl-ACP | cytosol | 4.2.1.0 | - | -
rxn05440_c: 7-methyl-trans-oct-2-enoyl-ACP:NAD+ oxidoreductase (A-specific) | NADH + H+ + 7-methyl-trans-oct-2-enoyl-ACP → NAD + 7-methyl-octanoyl-ACP | cytosol | 1.3.1.0 | - | -
rxn05392_c: 7-methyl-octanoyl-ACP:malonyl-[acyl-carrier-protein] C-acyltransferase (decarboxylating) | Malonyl-acyl-carrierprotein- + 7-methyl-octanoyl-ACP → CO2 + ACP + 9-methyl-3-oxo-decanoyl-ACP | cytosol | 2.3.1.0 | (47715_._171_._peg_._2702 or 47715_._171_._peg_._2703) and 47715_._171_._peg_._2697 | -
rxn05393_c: 9-methyl-3-oxo-decanoyl-ACP:NADP+ oxidoreductase | NADPH + H+ + 9-methyl-3-oxo-decanoyl-ACP → NADP + 9-methyl-3-hydroxy-decanoyl-ACP | cytosol | 1.1.1.0 | - | -
rxn05394_c: 9-methyl-3-hydroxy-decanoyl-ACP hydro-lyase | 9-methyl-3-hydroxy-decanoyl-ACP → H2O + 9-methyl-trans-dec-2-enoyl-ACP | cytosol | 4.2.1.0 | - | -
rxn05441_c: 9-methyl-trans-dec-2-enoyl-ACP:NAD+ oxidoreductase (A-specific) | NADH + H+ + 9-methyl-trans-dec-2-enoyl-ACP → NAD + 9-methyl-decanoyl-ACP | cytosol | 1.3.1.0 | - | -
rxn05396_c: 9-methyl-decanoyl-ACP:malonyl-[acyl-carrier-protein] C-acyltransferase (decarboxylating) | Malonyl-acyl-carrierprotein- + 9-methyl-decanoyl-ACP → CO2 + ACP + 11-methyl-3-oxo-dodecanoyl-ACP | cytosol | 2.3.1.0 | (47715_._171_._peg_._2702 or 47715_._171_._peg_._2703) and 47715_._171_._peg_._2697 | -
rxn05397_c: 11-methyl-3-oxo-dodecanoyl-ACP:NADP+ oxidoreductase | NADPH + H+ + 11-methyl-3-oxo-dodecanoyl-ACP → NADP + 11-methyl-3-hydroxy-dodecanoyl-ACP | cytosol | 1.1.1.0 | - | -
rxn05398_c: 11-methyl-3-hydroxy-dodecanoyl-ACP hydro-lyase | 11-methyl-3-hydroxy-dodecanoyl-ACP → H2O + 11-methyl-trans-dodec-2-enoyl-ACP | cytosol | 4.2.1.0 | - | -
rxn05442_c: 11-methyl-trans-dodec-2-enoyl-ACP:NAD+ oxidoreductase (A-specific) | NADH + H+ + 11-methyl-trans-dodec-2-enoyl-ACP → NAD + 11-methyl-dodecanoyl-ACP | cytosol | 1.3.1.0 | - | -
rxn05400_c: 11-methyl-dodecanoyl-ACP:malonyl-[acyl-carrier-protein] C-acyltransferase (decarboxylating) | Malonyl-acyl-carrierprotein- + 11-methyl-dodecanoyl-ACP → CO2 + ACP + 13-methyl-3-oxo-tetra-decanoyl-ACP | cytosol | 2.3.1.0 | (47715_._171_._peg_._2702 or 47715_._171_._peg_._2703) and 47715_._171_._peg_._2697 | -
rxn05401_c: 13-methyl-3-oxo-tetra-decanoyl-ACP:NADP+ oxidoreductase | NADPH + H+ + 13-methyl-3-oxo-tetra-decanoyl-ACP → NADP + 13-methyl-3-hydroxy-tetra-decanoyl-ACP | cytosol | 1.1.1.0 | - | -
rxn05402_c: 13-methyl-3-hydroxy-tetra-decanoyl-ACP hydro-lyase | 13-methyl-3-hydroxy-tetra-decanoyl-ACP → H2O + 13-methyl-trans-tetra-dec-2-enoyl-ACP | cytosol | 4.2.1.0 | - | -
rxn05443_c: 13-methyl-trans-tetra-dec-2-enoyl-ACP:NAD+ oxidoreductase (A-specific) | NADH + H+ + 13-methyl-trans-tetra-dec-2-enoyl-ACP → NAD + 13-methyl-tetra-decanoyl-ACP | cytosol | 1.3.1.0 | - | -
rxn05404_c: 13-methyl-tetra-decanoyl-ACP:malonyl-[acyl-carrier-protein] C-acyltransferase (decarboxylating) | Malonyl-acyl-carrierprotein- + 13-methyl-tetra-decanoyl-ACP → CO2 + ACP + 15-methyl-3-oxo-hexa-decanoyl-ACP | cytosol | 2.3.1.0 | (47715_._171_._peg_._2702 or 47715_._171_._peg_._2703) and 47715_._171_._peg_._2697 | -
rxn05405_c: 15-methyl-3-oxo-hexa-decanoyl-ACP:NADP+ oxidoreductase | NADPH + H+ + 15-methyl-3-oxo-hexa-decanoyl-ACP → NADP + 15-methyl-3-hydroxy-hexa-decanoyl-ACP | cytosol | 1.1.1.0 | - | -
rxn05406_c: 15-methyl-3-hydroxy-hexa-decanoyl-ACP hydro-lyase | 15-methyl-3-hydroxy-hexa-decanoyl-ACP → H2O + 15-methyl-trans-hexa-dec-2-enoyl-ACP | cytosol | 4.2.1.0 | - | -
rxn05444_c: 15-methyl-trans-hexa-dec-2-enoyl-ACP:NAD+ oxidoreductase (A-specific) | NADH + H+ + 15-methyl-trans-hexa-dec-2-enoyl-ACP → NAD + 15-methyl-hexa-decanoyl-ACP | cytosol | 1.3.1.0 | - | -
rxn05360_c: 4-methyl-3-oxo-hexanoyl-ACP:NADP+ oxidoreductase | NADPH + H+ + 4-methyl-3-oxo-hexanoyl-ACP → NADP + 4-methyl-3-hydroxy-hexanoyl-ACP | cytosol | 1.1.1.0 | - | -
rxn05361_c: 4-methyl-3-hydroxy-hexanoyl-ACP hydro-lyase | 4-methyl-3-hydroxy-hexanoyl-ACP → H2O + 4-methyl-trans-hex-2-enoyl-ACP | cytosol | 4.2.1.0 | - | -
rxn05433_c: 4-methyl-trans-hex-2-enoyl-ACP:NAD+ oxidoreductase (A-specific) | NADH + H+ + 4-methyl-trans-hex-2-enoyl-ACP → NAD + 4-methyl-hexanoyl-ACP | cytosol | 1.3.1.0 | - | -
rxn05363_c: 4-methyl-hexanoyl-ACP:malonyl-[acyl-carrier-protein] C-acyltransferase (decarboxylating) | Malonyl-acyl-carrierprotein- + 4-methyl-hexanoyl-ACP → CO2 + ACP + 6-methyl-3-oxo-octanoyl-ACP | cytosol | 2.3.1.0 | (47715_._171_._peg_._2702 or 47715_._171_._peg_._2703) and 47715_._171_._peg_._2697 | -
rxn05364_c: 6-methyl-3-oxo-octanoyl-ACP:NADP+ oxidoreductase | NADPH + H+ + 6-methyl-3-oxo-octanoyl-ACP → NADP + 6-methyl-3-hydroxy-octanoyl-ACP | cytosol | 1.1.1.0 | - | -
rxn05365_c: 6-methyl-3-hydroxy-octanoyl-ACP hydro-lyase | 6-methyl-3-hydroxy-octanoyl-ACP → H2O + 6-methyl-trans-oct-2-enoyl-ACP | cytosol | 4.2.1.0 | - | -
rxn05434_c: 6-methyl-trans-oct-2-enoyl-ACP:NAD+ oxidoreductase (A-specific) | NADH + H+ + 6-methyl-trans-oct-2-enoyl-ACP → NAD + 6-methyl-octanoyl-ACP | cytosol | 1.3.1.0 | - | -
rxn05367_c: 6-methyl-octanoyl-ACP:malonyl-[acyl-carrier-protein] C-acyltransferase (decarboxylating) | Malonyl-acyl-carrierprotein- + 6-methyl-octanoyl-ACP → CO2 + ACP + 8-methyl-3-oxo-decanoyl-ACP | cytosol | 2.3.1.0 | (47715_._171_._peg_._2702 or 47715_._171_._peg_._2703) and 47715_._171_._peg_._2697 | -
rxn05368_c: 8-methyl-3-oxo-decanoyl-ACP:NADP+ oxidoreductase | NADPH + H+ + 8-methyl-3-oxo-decanoyl-ACP → NADP + 8-methyl-3-hydroxy-decanoyl-ACP | cytosol | 1.1.1.0 | - | -
rxn05369_c: 8-methyl-3-hydroxy-decanoyl-ACP hydro-lyase | 8-methyl-3-hydroxy-decanoyl-ACP → H2O + 8-methyl-trans-dec-2-enoyl-ACP | cytosol | 4.2.1.0 | - | -
rxn05435_c: 8-methyl-trans-dec-2-enoyl-ACP:NAD+ oxidoreductase (A-specific) | NADH + H+ + 8-methyl-trans-dec-2-enoyl-ACP → NAD + 8-methyl-decanoyl-ACP | cytosol | 1.3.1.0 | - | -
rxn05371_c: 8-methyl-decanoyl-ACP:malonyl-[acyl-carrier-protein] C-acyltransferase (decarboxylating) | Malonyl-acyl-carrierprotein- + 8-methyl-decanoyl-ACP → CO2 + ACP + 10-methyl-3-oxo-dodecanoyl-ACP | cytosol | 2.3.1.0 | (47715_._171_._peg_._2702 or 47715_._171_._peg_._2703) and 47715_._171_._peg_._2697 | -
rxn05372_c: 10-methyl-3-oxo-dodecanoyl-ACP:NADP+ oxidoreductase | NADPH + H+ + 10-methyl-3-oxo-dodecanoyl-ACP → NADP + 10-methyl-3-hydroxy-dodecanoyl-ACP | cytosol | 1.1.1.0 | - | -
rxn05373_c: 10-methyl-3-hydroxy-dodecanoyl-ACP hydro-lyase | 10-methyl-3-hydroxy-dodecanoyl-ACP → H2O + 10-methyl-trans-dodec-2-enoyl-ACP | cytosol | 4.2.1.0 | - | -
rxn05436_c: 10-methyl-trans-dodec-2-enoyl-ACP:NAD+ oxidoreductase (A-specific) | NADH + H+ + 10-methyl-trans-dodec-2-enoyl-ACP → NAD + 10-methyl-dodecanoyl-ACP | cytosol | 1.3.1.0 | - | -
rxn05375_c: 10-methyl-dodecanoyl-ACP:malonyl-[acyl-carrier-protein] C-acyltransferase (decarboxylating) | Malonyl-acyl-carrierprotein- + 10-methyl-dodecanoyl-ACP → CO2 + ACP + 12-methyl-3-oxo-tetra-decanoyl-ACP | cytosol | 2.3.1.0 | (47715_._171_._peg_._2702 or 47715_._171_._peg_._2703) and 47715_._171_._peg_._2697 | -
rxn05376_c: 12-methyl-3-oxo-tetra-decanoyl-ACP:NADP+ oxidoreductase | NADPH + H+ + 12-methyl-3-oxo-tetra-decanoyl-ACP → NADP + 12-methyl-3-hydroxy-tetra-decanoyl-ACP | cytosol | 1.1.1.0 | - | -
rxn05377_c: 12-methyl-3-hydroxy-tetra-decanoyl-ACP hydro-lyase | 12-methyl-3-hydroxy-tetra-decanoyl-ACP → H2O + 12-methyl-trans-tetra-dec-2-enoyl-ACP | cytosol | 4.2.1.0 | - | -
rxn05437_c: 12-methyl-trans-tetra-dec-2-enoyl-ACP:NAD+ oxidoreductase (A-specific) | NADH + H+ + 12-methyl-trans-tetra-dec-2-enoyl-ACP → NAD + 12-methyl-tetra-decanoyl-ACP | cytosol | 1.3.1.0 | - | -
rxn05379_c: 12-methyl-tetra-decanoyl-ACP:malonyl-[acyl-carrier-protein] C-acyltransferase (decarboxylating) | Malonyl-acyl-carrierprotein- + 12-methyl-tetra-decanoyl-ACP → CO2 + ACP + 14-methyl-3-oxo-hexa-decanoyl-ACP | cytosol | 2.3.1.0 | (47715_._171_._peg_._2702 or 47715_._171_._peg_._2703) and 47715_._171_._peg_._2697 | -
rxn05380_c: 14-methyl-3-oxo-hexa-decanoyl-ACP:NADP+ oxidoreductase | NADPH + H+ + 14-methyl-3-oxo-hexa-decanoyl-ACP → NADP + 14-methyl-3-hydroxy-hexa-decanoyl-ACP | cytosol | 1.1.1.0 | - | -
rxn05381_c: 14-methyl-3-hydroxy-hexa-decanoyl-ACP hydro-lyase | 14-methyl-3-hydroxy-hexa-decanoyl-ACP → H2O + 14-methyl-trans-hexa-dec-2-enoyl-ACP | cytosol | 4.2.1.0 | - | -
rxn05438_c: 14-methyl-trans-hexa-dec-2-enoyl-ACP:NAD+ oxidoreductase (A-specific) | NADH + H+ + 14-methyl-trans-hexa-dec-2-enoyl-ACP → NAD + 14-methyl-hexa-decanoyl-ACP | cytosol | 1.3.1.0 | - | -
rxn13783_c: DNA replication | → DNA replication | cytosol | - | (47715_._171_._peg_._1592 or 47715_._171_._peg_._2037 or 47715_._171_._peg_._2222) and (47715_._171_._peg_._2275 or 47715_._171_._peg_._2276) and (47715_._171_._peg_._2596 or 47715_._171_._peg_._2597) and (47715_._171_._peg_._3207 or 47715_._171_._peg_._3209 or 47715_._171_._peg_._81) and 47715_._171_._peg_._1253 and 47715_._171_._peg_._137 and 47715_._171_._peg_._138 and 47715_._171_._peg_._146 and 47715_._171_._peg_._2500 and 47715_._171_._peg_._2563 and 47715_._171_._peg_._2564 and 47715_._171_._peg_._2976 and 47715_._171_._peg_._3007 and 47715_._171_._peg_._3013 and 47715_._171_._peg_._3211 and 47715_._171_._peg_._3212 and 47715_._171_._peg_._3215 and 47715_._171_._peg_._3216 and 47715_._171_._peg_._40 | -
rxn03046_c: ATP:guanidinoethyyl-methyl-phosphate phosphotransferase | ATP + Guanidinoethyl methyl phosphate ⇌ ADP + H+ + N'-Phosphoguanidinoethyl methyl phosphate | cytosol | 2.7.3.7 | 47715_._171_._peg_._3332 | -
rxn00771_c: ATP:D-ribose-5-phosphate 1-phosphotransferase | ATP + H+ + ribose-5-phosphate ⇌ ADP + Ribose 1,5-bisphosphate | cytosol | 2.7.1.18 | 47715_._171_._peg_._257 | -
rxn10304_c: isopentadecanoyl-lipoteichoic acid synthesis (n=24), linked, glucose substituted | 24 UDP-glucose + Isopentadecanoyllipoteichoic acid (n=24), linked, unsubstituted ⇌ 24 UDP + Isopentadecanoyllipoteichoic acid (n=24), linked, glucose substituted | cytosol | 2.4.1.52 | 47715_._171_._peg_._2633 or 47715_._171_._peg_._2634 or 47715_._171_._peg_._3049 or 47715_._171_._peg_._3050 | -
rxn03463_c: rxn03463 | CMP-N-acetylneuraminate + GT1a ⇌ CMP + H+ + GQ1 | cytosol | 2.4.99.8 | 47715_._171_._peg_._2585 | -
rxn03465_c: Acylneuraminyl hydrolase | Neu5Ac + GT1b ⇌ H2O + GQ1 | cytosol | 3.2.1.18 | 47715_._171_._peg_._1870 or 47715_._171_._peg_._354 or 47715_._171_._peg_._649 | -
rxn00816_c: Lactose galactohydrolase | H2O + LACT ⇌ D-Glucose + Galactose | cytosol | 3.2.1.108, 3.2.1.23 | 47715_._171_._peg_._1087 or 47715_._171_._peg_._1087 | -
rxn08934_c: Maltodextrin glucosidase (maltopentaose) | H2O + Maltopentaose ⇌ D-Glucose + Maltotetraose | cytosol | - | 47715_._171_._peg_._1946 | -
rxn00013_c: D-Glucose-1-phosphate:D-glucose-1-phosphate 6-phosphotransferase | 2 H+ + 2 Glucose-1-phosphate ⇌ D-Glucose + D-glucose-1,6-biphosphate | cytosol | 2.7.1.41 | 47715_._171_._peg_._1931 or 47715_._171_._peg_._2410 | -
rxn08935_c: Maltodextrin glucosidase (maltohexaose) | H2O + Maltohexaose ⇌ D-Glucose + Maltopentaose | cytosol | - | 47715_._171_._peg_._1946 | -
rxn08933_c: Maltodextrin glucosidase (maltotetraose) | H2O + Maltotetraose ⇌ D-Glucose + Amylotriose | cytosol | - | 47715_._171_._peg_._1946 | -
rxn00223_c: D-glucose aldose-ketose-isomerase | D-Glucose ⇌ D-Fructose | cytosol | 5.3.1.5 | 47715_._171_._peg_._102 or 47715_._171_._peg_._729 | -
rxn08936_c: Maltodextrin glucosidase (maltoheptaose) | H2O + Maltoheptaose ⇌ D-Glucose + Maltohexaose | cytosol | - | 47715_._171_._peg_._1946 | -
rxn09978_c: beta-glucosidase (methyl-alpha-D-glucoside) | H2O + alpha-Methyl-D-glucoside ⇌ D-Glucose + Methanol | cytosol | 3.2.1.21 | 47715_._171_._peg_._1870 or 47715_._171_._peg_._354 or 47715_._171_._peg_._649 | -
rxn09979_c: beta-glucosidase | H2O + beta-Methylglucoside ⇌ D-Glucose + Methanol | cytosol | 3.2.1.21 | 47715_._171_._peg_._1870 or 47715_._171_._peg_._354 or 47715_._171_._peg_._649 | -
rxn03462_c: Gal-beta1->3GalNAc-beta1->4Gal-beta1->4Glc-beta1->1'Cer galactohydrolase | H2O + GA1 ⇌ Galactose + GA2 | cytosol | 3.2.1.23 | 47715_._171_._peg_._1087 | -
rxn06752_c: rxn06752 | H2O + GM2 ⇌ Neu5Ac + GA2 | cytosol | 3.2.1.18 | 47715_._171_._peg_._1870 or 47715_._171_._peg_._354 or 47715_._171_._peg_._649 | -
rxn06394_c: rxn06394 | Neu5Ac + LacCer ⇌ H2O + GM3 | cytosol | 3.2.1.18 | 47715_._171_._peg_._1870 or 47715_._171_._peg_._354 or 47715_._171_._peg_._649 | -
rxn03467_c: rxn03467 | H2O + GT1b ⇌ Neu5Ac + GD1b | cytosol | 3.2.1.18 | 47715_._171_._peg_._1870 or 47715_._171_._peg_._354 or 47715_._171_._peg_._649 | -
rxn06760_c: rxn06760 | Neu5Ac + GM1 ⇌ H2O + GD1a | cytosol | 3.2.1.18 | 47715_._171_._peg_._1870 or 47715_._171_._peg_._354 or 47715_._171_._peg_._649 | -
rxn03185_c: rxn03185 | CMP-N-acetylneuraminate + GD1a ⇌ CMP + H+ + GT1b | cytosol | 2.4.99.8 | 47715_._171_._peg_._2585 | -
rxn06759_c: rxn06759 | CMP-N-acetylneuraminate + GM1 ⇌ CMP + H+ + GD1b | cytosol | 2.4.99.8 | 47715_._171_._peg_._2585 | -